Organism: Mus musculus
Category: Metabolite Pathway / Metabolic

Summary
A triglyceride (TG, triacylglycerol, TAG, or triacylglyceride) is an ester derived from glycerol and three fatty acids. Triglycerides are the main constituents of body fat in humans and other animals, as well as vegetable fat. They are also present in the blood to enable the bidirectional transference of adipose fat and blood glucose from the liver, and are a major component of human skin oils. (Wikipedia) De novo biosynthesis of triglycerides is also known as the phosphatidic acid pathway, and it is mainly associated with the liver and adipose tissue. All membrane-localized enzymes are coloured dark green in the image. First, dihydroxyacetone phosphate (or glycerone phosphate) from glycolysis is used by the cytosolic enzyme glycerol-3-phosphate dehydrogenase [NAD(+)] to synthesize sn-glycerol 3-phosphate. Second, the mitochondrial outer membrane enzyme glycerol-3-phosphate acyltransferase esterifies an acyl-group to the sn-1 position of sn-glycerol 3-phosphate to form 1-acyl-sn-glycerol 3-phosphate (lysophosphatidic acid or LPA). The next three steps are localized to the endoplasmic reticulum membrane. The enzyme 1-acyl-sn-glycerol-3-phosphate acyltransferase converts LPA into phosphatidic acid (1,2-diacyl-sn-glycerol 3-phosphate) by esterifying an acyl-group to the sn-2 position of the glycerol backbone. Next, magnesium-dependent phosphatidate phosphatase catalyzes the conversion of phosphatidic acid into diacylglycerol. Last, the enzyme diacylglycerol O-acyltransferase synthesizes triacylglycerol from diacylglycerol and a fatty acyl-CoA.

Proteins
Glycerol-3-phosphate dehydrogenase [NAD(+)], cytoplasmic (Gpd1, P13707)

Metabolites
Coenzyme A; DG(i-22:0/i-15:0/0:0); Dihydroxyacetone phosphate; Glycerol 3-phosphate; Hydrogen Ion; Isodocosanoyl-CoA; Isopentadecanoyl-CoA; LysoPA(i-22:0/0:0); NAD; NADH; Octanoyl-CoA; PA(i-22:0/i-15:0); Phosphate; TG(i-22:0/i-15:0/8:0); Water

Reactions among these elements
1. Dihydroxyacetone phosphate + NADH => Glycerol 3-phosphate + NAD; catalysed by Glycerol-3-phosphate dehydrogenase [NAD(+)], cytoplasmic (Gpd1)
2. Isodocosanoyl-CoA + Glycerol 3-phosphate => Coenzyme A + LysoPA(i-22:0/0:0); catalysed by Glycerol-3-phosphate acyltransferase (Gpam)
3. LysoPA(i-22:0/0:0) + Isopentadecanoyl-CoA => Coenzyme A + PA(i-22:0/i-15:0); catalysed by 1-Acyl-sn-glycerol-3-phosphate acyltransferase (Agpat2)
4. PA(i-22:0/i-15:0) + Water => DG(i-22:0/i-15:0/0:0) + Phosphate; catalysed by Phosphatidate phosphatase (Lpin1)
5. DG(i-22:0/i-15:0/0:0) + Octanoyl-CoA => TG(i-22:0/i-15:0/8:0) + Coenzyme A; catalysed by Diacylglycerol O-acyltransferase

References
PMID 3027100, PMID 3755721, PMID 3015943, PMID 1721057, PMID 16682971, PMID 16141072, PMID 9299423, PMID 14656967, PMID 15367102, PMID 11792863, PMID 11138012, PMID 9789033

Pathway: De Novo Triacylglycerol Biosynthesis TG(i-22:0/i-15:0/8:0) (SMP0149212)